2,4,6-trichlorophenol degradation in an organism or community that the file does not name
Subsystem of Rectum.out.p_ctg.gfa.seq.fa.len.circular.fa.090 (ParkinsonLab/ChickenGIT_modeling), a genome-scale metabolic model of an organism or community that the file does not name. It holds 3 reactions and 1 gene.

1. 3-oxoadipate:NAD+ oxidoreductase, EC 1.3.1.32
   H+ + NADH + Maleylacetate -> NAD + 3-Oxoadipate  (cytosol)
   Genes: Rectum_out_p_ctg_gfa_seq_fa_len_circular_923390_924805
   KEGG R02988; MetaNetX MNXR107871

2. 3-oxoadipate:NADP+ oxidoreductase, EC 1.3.1.32
   H+ + NADPH + Maleylacetate -> NADP + 3-Oxoadipate  (cytosol)
   Genes: Rectum_out_p_ctg_gfa_seq_fa_len_circular_923390_924805
   KEGG R02989; MetaNetX MNXR107872

3. maleylacetate reductase, EC 1.3.1.32
   H+ + NADH + 5-Methylmaleylacetate -> NAD + 2-Methyl-3-oxoadipate  (cytosol)
   Genes: Rectum_out_p_ctg_gfa_seq_fa_len_circular_923390_924805